One subsystem of AGORA2 Escherichia coli KTE97, a genome-scale metabolic model of Escherichia coli KTE97, version 2.01: 15 reactions and 22 genes.

- 5-amino-1-(5-phospho-D-ribosyl)imidazole + H2O → 4-Amino-5-hydroxymethyl-2-methylpyrimidine + glycolaldehyde + 0.5 O2 + phosphate in the cytosol. 4-amino-5-hydroxymethyl-2-methylpyrimidine synthetase, encoded by WI1_RS02870.
- 4-Amino-5-hydroxymethyl-2-methylpyrimidine + ATP → 4-Amino-2-methyl-5-phosphomethylpyrimidine + ADP + H+ in the cytosol. hydroxymethylpyrimidine kinase (ATP) (EC 2.7.1.49), encoded by WI1_RS12475.
- 4-Amino-2-methyl-5-phosphomethylpyrimidine + ATP → 2-Methyl-4-amino-5-hydroxymethylpyrimidine diphosphate + ADP in the cytosol. phosphomethylpyrimidine kinase (EC 2.7.4.7), encoded by 1169370.3.2078_18.peg.
- 2-Methyl-4-amino-5-hydroxymethylpyrimidine diphosphate + 4-Methyl-5-(2-phosphoethyl)-thiazole + H+ → Diphosphate + Thiamin monophosphate in the cytosol. thiamine-phosphate diphosphorylase (EC 2.5.1.3), encoded by WI1_RS02875.
- H2O + Thiamin monophosphate → phosphate + Thiamin in the cytosol. Thiamin Phosphatase (EC 3.1.3.1, 3.1.3.100, 3.1.3.2), encoded by WP_001298457.1.
- ATP + Thiamin → ADP + H+ + Thiamin monophosphate in the cytosol. thiamine kinase (EC 2.7.1.89), encoded by WI1_RS17620 or WP_001116601.1.
- ATP + Thiamin monophosphate → ADP + Thiamine diphosphate in the cytosol. thiamine-phosphate kinase (EC 2.7.4.16), encoded by WI1_RS20760 or WP_000742109.1.
- 2-Methyl-4-amino-5-hydroxymethylpyrimidine diphosphate + 4-Methyl-5-[2-(phosphonooxy)ethyl]-1,3-thiazole-2-carboxylate + 2 H+ ⇌ CO2 + Diphosphate + Thiamin monophosphate in the cytosol. Thiamine-phosphate diphosphorylase, encoded by 1169370.3.4077_5.peg.
- H2O + Thiamin → 4-Amino-5-hydroxymethyl-2-methylpyrimidine + 4-Methyl-5-(2-hydroxyethyl)-thiazole + H+ in the cytosol. thiaminase (EC 3.5.99.2), encoded by WP_001533735.1 or WP_001237080.1 or WI1_RS19585.
- 4-Methyl-5-(2-hydroxyethyl)-thiazole + ATP → 4-Methyl-5-(2-phosphoethyl)-thiazole + ADP + H+ in the cytosol. hydroxyethylthiazole kinase (EC 2.7.1.50), encoded by WP_001195613.1 or WI1_RS12470.
- 5-amino-1-(5-phospho-D-ribosyl)imidazole + H2O + NAD+ → 4-Amino-2-methyl-5-phosphomethylpyrimidine + 2 Formate + 3 H+ + NADH in the cytosol. 4-amino-2-methyl-5-phosphomethylpyrimidine synthetase, no gene assigned.
- 5-amino-1-(5-phospho-D-ribosyl)imidazole + S-Adenosyl-L-methionine → 4-Amino-2-methyl-5-phosphomethylpyrimidine + carbon monoxide + 5-Deoxyadenosine + Formate + 2 H+ + L-methionine in the cytosol. 4-amino-2-methyl-5-phosphomethylpyrimidine synthetase, encoded by 1169370.3.4078_16.peg.
- Adenylyl-[ThiS protein] + S-sulfanylcysteine-[IscS protein] + NADPH ⇌ AMP + HS-[IscS protein] + NADP+ + Thiocarboxy-[ThiS protein] in the cytosol. tRNA uracil 4-sulfurtransferase, encoded by 1169370.3.346_15.peg.
- 1-deoxy-D-xylulose 5-phosphate + Iminoglycine + Thiocarboxy-[ThiS protein] ⇌ 2-[(2R,5Z)-2-Carboxy-4-methylthiazol-5(2H)-ylidene]ethyl phosphate + 2 H2O + H+ + [ThiS protein] in the cytosol. Thiazole synthase, encoded by 1169370.3.4074.peg.
- ATP + L-cysteine + 1-deoxy-D-xylulose 5-phosphate + L-tyrosine → 4-Hydroxy-benzyl alcohol + 4-Methyl-5-(2-phosphoethyl)-thiazole + L-alanine + AMP + CO2 + H2O + H+ + Diphosphate in the cytosol. thiazole phosphate synthesis, encoded by unknown gene and (WP_001166248.1 or WI1_RS02885) and unknown genes and WI1_RS02880 and WI1_RS02890.

Subsystem: Thiamine metabolism